peptidoglycan biosynthesis III (mycobacteria) in an organism or community that the file does not name
Subsystem of Latest workspace (chan-csu/OptForce_Bdoh), a genome-scale metabolic model of an organism or community that the file does not name. It holds 3 reactions and 7 genes.
The model file names no subsystems; reactions are grouped by the subsystem or pathway that their identifiers have in BiGG, VMH, KEGG or MetaCyc, so a group may be only a fragment of its pathway.

reaction | equation | compartment | EC | gene rule | PMID
RXN-11028 | UDP-N-acetylmuramoyl-L-Ala-D-gamma-Glu-6-carboxy-L-Lys-(D-Ala)2 + Decaprenol phosphate ⇌ UMP + N-acetylmuramoyl-L-alanyl-D-glutamyl-meso-2,6-diaminoheptanedioate-D-alanyl-D-alanine-diphosphodecaprenol | several | - | CLAU_3067 | -
RXN-11029 | UDP-N-acetylglucosamine + N-acetylmuramoyl-L-alanyl-D-glutamyl-meso-2,6-diaminoheptanedioate-D-alanyl-D-alanine-diphosphodecaprenol ⇌ H+ + UDP + Dec-PP-[beta-D-GlcNAc-(1->4)]-MurNAc-L-Ala-gamma-D-Glu-meso-DAP-D-Ala-D-Ala | several | - | CLAU_2946 | -
RXN-11301 | 2 Dec-PP-[beta-D-GlcNAc-(1->4)]-MurNAc-L-Ala-gamma-D-Glu-meso-DAP-D-Ala-D-Ala ⇌ H+ + Dec-PP-{[beta-D-GlcNAc-(1->4)]-MurNAc-L-Ala-gamma-D-Glu-meso-DAP-D-Ala-D-Ala}2 + (2Z,6Z,10Z,14Z,18Z,22Z,26Z,30Z,34E)-Decaprenyl diphosphate | several | - | CLAU_1684 or CLAU_2368 or CLAU_2625 or CLAU_3602 or CLAU_3603 | -

Genes: CLAU_2946, CLAU_3067, CLAU_1684, CLAU_2368, CLAU_2625, CLAU_3602, CLAU_3603